Phenylpropanoid biosynthesis in Pseudomonas aeruginosa ATCC 14886
Subsystem of AGORA2 Pseudomonas aeruginosa ATCC 14886, a genome-scale metabolic model of Pseudomonas aeruginosa ATCC 14886, version 2.01. It holds 4 reactions and 2 genes.
Reactions are grouped by the subsystem they have in other AGORA2 strains.

1. Coniferyl aldehyde:NADP oxidoreductase (CALDHOR)
   Coniferaldehyde + H2O + NADP+ ⇌ Ferulate + 2 H+ + NADPH  (cytoplasm)
   Genes: WP_003095001.1 or PABE171_RS25645

2. Coniferyl aldehyde:NAD oxidoreductase (CALDOR)
   Coniferaldehyde + H2O + NAD+ ⇌ Ferulate + 2 H+ + NADH  (cytoplasm)
   Genes: WP_003095001.1 or PABE171_RS25645

3. sinapoyl aldehyde:NADP oxidoreductase (SALDOR)
   H2O + NADP+ + Sinapaldehyde ⇌ 2 H+ + NADPH + Sinapate  (cytoplasm)
   Genes: WP_003095001.1 or PABE171_RS25645

4. sinapoyl aldehyde:NAD oxidoreductase (SPLALDOR)
   H2O + NAD+ + Sinapaldehyde ⇌ 2 H+ + NADH + Sinapate  (cytoplasm)
   Genes: PABE171_RS25645 or WP_003095001.1

Genes: WP_003095001.1, PABE171_RS25645